EC_HMR_wBiomass (SysBioChalmers/EnzymeConstrained_humanModels): N-glycan metabolism
Organism: Homo sapiens
15 reactions.
The model file names no subsystems; reactions are grouped by the subsystem or pathway that their identifiers have in BiGG, VMH, KEGG or MetaCyc, so a group may be only a fragment of its pathway.

reaction | equation | compartment | EC | gene rule | PMID
HMR 7255 | dehydrodolichol-diphosphate -> dolichyl-diphosphate | cytosol | - | - | -
HMR_7258 | dehydrodolichol-diphosphate + H2O -> dehydrodolichol-phosphate + Pi | cytosol | - | - | -
HMR_7259 | dehydrodolichol-phosphate + H2O -> dehydrodolichol + Pi | cytosol | - | - | -
HMR_7260 | dehydrodolichol + H+ + NADPH -> dolichol + NADP+ | cytosol | - | - | -
HMR_7288 | (alpha-D-Glucosyl)-(alpha-D-mannosyl)8-beta-D-mannosyl-diacetylchitobiosyl-L-asparagine (protein) + H2O -> glucosyl-(alpha-D-mannosyl)7-beta-D-mannosyl-diacetylchitobiosyl-L-asparagine, isoform C (protein) + mannose | endoplasmic reticulum | - | - | -
HMR_7290 | (alpha-D-Glucosyl)-(alpha-D-mannosyl)8-beta-D-mannosyl-diacetylchitobiosyl-L-asparagine (protein) + H2O -> (alpha-D-mannosyl)8-beta-D-mannosyl-diacetylchitobiosyl-L-asparagine (protein) + glucose | endoplasmic reticulum | - | - | -
HMR_7292 | glucosyl-(alpha-D-mannosyl)7-beta-D-mannosyl-diacetylchitobiosyl-L-asparagine, isoform B (protein) + H2O -> glucosyl-(alpha-D-mannosyl)6-beta-D-mannosyl-diacetylchitobiosyl-L-asparagine (protein) + mannose | endoplasmic reticulum | - | - | -
HMR_7301 | (alpha-D-Glucosyl)3-(alpha-D-mannosyl)8-beta-D-mannosyl-diacetylchitobiosyl-L-asparagine (protein) + 4 H2O -> (alpha-D-mannosyl)7-beta-D-mannosyl-diacetylchitobiosyl-L-asparagine, isoform A (protein) + 3 glucose + mannose | Golgi apparatus | - | - | -
HMR_7302 | (alpha-D-Glucosyl)2-(alpha-D-mannosyl)8-beta-D-mannosyl-diacetylchitobiosyl-L-asparagine (protein) + 3 H2O -> (alpha-D-mannosyl)7-beta-D-mannosyl-diacetylchitobiosyl-L-asparagine, isoform A (protein) + 2 glucose + mannose | Golgi apparatus | - | - | -
HMR_7303 | (alpha-D-Glucosyl)-(alpha-D-mannosyl)8-beta-D-mannosyl-diacetylchitobiosyl-L-asparagine (protein) + 2 H2O -> (alpha-D-mannosyl)7-beta-D-mannosyl-diacetylchitobiosyl-L-asparagine, isoform A (protein) + glucose + mannose | Golgi apparatus | - | - | -
HMR_7304 | glucosyl-(alpha-D-mannosyl)7-beta-D-mannosyl-diacetylchitobiosyl-L-asparagine, isoform C (protein) + 2 H2O -> (alpha-D-mannosyl)6-beta-D-mannosyl-diacetylchitobiosyl-L-asparagine (protein) (C) + glucose + mannose | Golgi apparatus | - | - | -
HMR_7305 | glucosyl-(alpha-D-mannosyl)7-beta-D-mannosyl-diacetylchitobiosyl-L-asparagine, isoform B (protein) + 2 H2O -> (alpha-D-mannosyl)6-beta-D-mannosyl-diacetylchitobiosyl-L-asparagine (protein) (B2) + glucose + mannose | Golgi apparatus | - | - | -
HMR_7306 | glucosyl-(alpha-D-mannosyl)6-beta-D-mannosyl-diacetylchitobiosyl-L-asparagine (protein) + 2 H2O -> (alpha-D-mannosyl)5-beta-D-mannosyl-diacetylchitobiosyl-L-asparagine (protein) (B1) + glucose + mannose | Golgi apparatus | - | - | -
HMR_8692 | dolichyl-D-glucosyl-phosphate + H2O -> dolichyl-phosphate + glucose | endoplasmic reticulum | - | - | -
HMR_8695 | n4m2masn + UDP-N-acetylglucosamine -> n5m2masn + UDP | Golgi apparatus | - | - | -